Roseibacterium-elongatum (paromita98/RECONSTRUCTION-OF-GENOME-SCALE-METABOLIC-MODEL): UTP and CTP dephosphorylation I
Organism: Roseicyclus elongatus
31 reactions and 7 genes.

- H2O + ATP => Phosphate + H+ + ADP in the cytosol. ATP phosphohydrolase (protein-secreting) (EC 7.1.2.2, 3.6.3.14), encoded by NZ_CP004372_1_1868873_1870408 or NZ_CP004372_1_2251931_2252971 or NZ_CP004372_1_2356449_2355784 or NZ_CP004372_1_2799823_2800569 or NZ_CP004372_1_2938859_2937786.
- H2O + UTP => Phosphate + H+ + UDP in the cytosol. UTP phosphohydrolase (EC 3.6.1.15), no gene assigned.
- H2O + AMP => Phosphate + Adenosine in the cytosol. Adenosine 5'-monophosphate phosphohydrolase (EC 3.1.3.5), encoded by NZ_CP004372_1_3491049_3489517.
- H2O + GTP => Phosphate + H+ + GDP in the cytosol. GTP phosphohydrolase (vesicle-releasing) (EC 3.6.1.15), no gene assigned.
- H2O + CMP => Phosphate + Cytidine in the cytosol. Cytidine-5'-monophosphate phosphohydrolase (EC 3.1.3.5), encoded by NZ_CP004372_1_3491049_3489517.
- NH3 + ATP + UTP => Phosphate + 2 H+ + ADP + CTP in the cytosol. UTP:ammonia ligase(ADP-forming) (EC 6.3.4.2), encoded by NZ_CP004372_1_89902_91542.
- H2O + CTP => Phosphate + H+ + CDP in the cytosol. CTP phosphohydrolase (EC 3.6.1.15), no gene assigned.
- H2O + ATP + L-Glutamine + UTP => Phosphate + 2 H+ + ADP + L-Glutamate + CTP in the cytosol. UTP:L-glutamine amido-ligase (ADP-forming) (EC 6.3.4.2), encoded by NZ_CP004372_1_89902_91542.
- H2O + TPP => Phosphate + 2 H+ + Thiamine phosphate in the cytosol. Thiamin diphosphate phosphohydrolase (EC 3.6.1.15), no gene assigned.
- H2O + ITP => Phosphate + H+ + IDP in the cytosol. ITP phosphohydrolase (EC 3.6.1.15), no gene assigned.
- H2O + UMP => Phosphate + Uridine in the cytosol. Uridine 5'-monophosphate phosphohydrolase (EC 3.1.3.5), encoded by NZ_CP004372_1_3491049_3489517.
- H2O + IMP => Phosphate + Inosine in the cytosol. Inosine 5'-monophosphate phosphohydrolase (EC 3.1.3.5), encoded by NZ_CP004372_1_3491049_3489517.
- H2O + GMP => Phosphate + Guanosine in the cytosol. Guanosine 5'-monophosphate phosphohydrolase (EC 3.1.3.5), encoded by NZ_CP004372_1_3491049_3489517.
- H2O + dTMP => Phosphate + Thymidine in the cytosol. Thymidylate 5'-phosphohydrolase (EC 3.1.3.5), encoded by NZ_CP004372_1_3491049_3489517.
- H2O + dCMP => Phosphate + Deoxycytidine in the cytosol. 2'-Deoxycytidine 5'-monophosphate phosphohydrolase (EC 3.1.3.5), encoded by NZ_CP004372_1_3491049_3489517.
- H2O + dGMP => Phosphate + Deoxyguanosine in the cytosol. 2'-Deoxyguanosine 5'-monophosphate phosphohydrolase (EC 3.1.3.5), encoded by NZ_CP004372_1_3491049_3489517.
- H2O + dAMP => Phosphate + Deoxyadenosine in the cytosol. 2'-Deoxyadenosine 5'-monophosphate phosphohydrolase (EC 3.1.3.5), encoded by NZ_CP004372_1_3491049_3489517.
- H2O + dUMP => Phosphate + Deoxyuridine in the cytosol. 2'-Deoxyuridine 5'-monophosphate phosphohydrolase (EC 3.1.3.5), encoded by NZ_CP004372_1_3491049_3489517.
- H2O + NTP => Phosphate + H+ + NDP in the cytosol. NTP phosphohydrolase (EC 3.6.1.15), no gene assigned.
- H2O + Nicotinamide ribonucleotide => Phosphate + N-Ribosylnicotinamide in the cytosol. Nicotinamide ribonucleotide phosphohydrolase (EC 3.1.3.5), encoded by NZ_CP004372_1_3491049_3489517.
- H2O + dUTP => Phosphate + H+ + dUDP in the cytosol. dUTP nucleotidohydrolase (EC 3.6.1.15), no gene assigned.
- H2O + XMP => Phosphate + Xanthosine in the cytosol. Xanthosine 5'-phosphate phosphohydrolase (EC 3.1.3.5), encoded by NZ_CP004372_1_3491049_3489517.
- H2O + Nicotinate ribonucleotide => Phosphate + Nicotinate D-ribonucleoside in the cytosol. Nicotinate D-ribonucleotide phosphohydrolase (EC 3.1.3.5), encoded by NZ_CP004372_1_3491049_3489517.
- H2O + 5'-Ribonucleotide => Phosphate + H+ + Ribonucleoside in the cytosol. 5'-ribonucleotide phosphohydrolase (EC 3.1.3.5), encoded by NZ_CP004372_1_3491049_3489517.
- H2O + dIMP => Phosphate + Deoxyinosine in the cytosol. 5'-nucleotidase (dIMP) (EC 3.1.3.5), encoded by NZ_CP004372_1_3491049_3489517.
- H2O + dITP => Phosphate + H+ + dIDP in the cytosol. nucleoside-triphosphatase (dITP) (EC 3.6.1.15), no gene assigned.
- H2O + XTP => Phosphate + H+ + XDP in the cytosol. nucleoside-triphosphatase (XTP) (EC 3.6.1.15), no gene assigned.
- H2O + dGTP => Phosphate + H+ + dGDP in the cytosol. nucleoside triphosphate phosphohydrolase (EC 3.6.1.15), no gene assigned.
- H2O + dATP => Phosphate + H+ + dADP in the cytosol. nucleoside triphosphate phosphohydrolase (EC 3.6.1.15), no gene assigned.
- H2O + dCTP => Phosphate + H+ + dCDP in the cytosol. nucleoside triphosphate phosphohydrolase (EC 3.6.1.15), no gene assigned.
- H2O + TTP => Phosphate + H+ + dTDP in the cytosol. NUCLEOSIDE-TRIPHOSPHATASE-RXN (EC 3.6.1.15), no gene assigned.

Genes: NZ_CP004372_1_1868873_1870408, NZ_CP004372_1_2251931_2252971, NZ_CP004372_1_2356449_2355784, NZ_CP004372_1_2799823_2800569, NZ_CP004372_1_2938859_2937786, NZ_CP004372_1_3491049_3489517, NZ_CP004372_1_89902_91542